# Biosynthesis of secondary metabolites - Bacillus sp. Pc3 (part 3 of 3)
KEGG pathway bacp01110
Organism: Bacillus sp. Pc3 (Prokaryotes > Bacteria > Bacilli > Bacillus)
Projected from a reference pathway through KEGG orthologs, so not all of it need apply to this organism.
Only part of this genome's gene assignments is listed here.

## Further reactions
- ADP <=> ATP. ATP + NDP <=> ADP + Nucleoside triphosphate (R00331, EC 2.7.4.6). Catalysed by nucleoside-diphosphate kinase: SB24_18270.
- L-Ornithine <=> L-Glutamate 5-semialdehyde. L-Ornithine + 2-Oxoglutarate <=> L-Glutamate 5-semialdehyde + L-Glutamate (R00667, EC 2.6.1.13). Catalysed by ornithine--oxo-acid transaminase: rocD (SB24_10165).
- L-Glutamate 5-semialdehyde <=> L-Glutamyl 5-phosphate. L-Glutamate 5-semialdehyde + Orthophosphate + NADP+ <=> L-Glutamyl 5-phosphate + NADPH + H+ (R03313, EC 1.2.1.41). Catalysed by glutamate-5-semialdehyde dehydrogenase: proA (SB24_03235).
- N-Acetyl-L-glutamate 5-semialdehyde <=> N-Acetyl-L-glutamate 5-phosphate. N-Acetyl-L-glutamate 5-semialdehyde + Orthophosphate + NADP+ <=> N-Acetyl-L-glutamate 5-phosphate + NADPH + H+ (R03443, EC 1.2.1.38). Catalysed by N-acetyl-gamma-glutamyl-phosphate reductase: SB24_04280.
- S-Adenosylmethioninamine + Putrescine <=> Spermidine. S-Adenosylmethioninamine + Putrescine <=> 5'-Methylthioadenosine + Spermidine (R01920, EC 2.5.1.16). Catalysed by spermidine synthase: SB24_11385.
- sn-Glycerol 3-phosphate <=> Glycerone phosphate. sn-Glycerol 3-phosphate + NAD+ <=> Glycerone phosphate + NADH + H+ (R00842, EC 1.1.1.94). Catalysed by glycerol-3-phosphate dehydrogenase (NAD(P)+): gpsA (SB24_18220).
- sn-Glycerol 3-phosphate <=> Glycerone phosphate. sn-Glycerol 3-phosphate + NADP+ <=> Glycerone phosphate + NADPH + H+ (R00844, EC 1.1.1.94). Catalysed by glycerol-3-phosphate dehydrogenase (NAD(P)+): gpsA.
- sn-Glycerol 3-phosphate <=> Glycerone phosphate. sn-Glycerol 3-phosphate + FAD <=> Glycerone phosphate + FADH2 (R00848, EC 1.1.5.3). Catalysed by glycerol-3-phosphate dehydrogenase: SB24_05100.
- sn-Glycerol 3-phosphate <=> 1-Acyl-sn-glycerol 3-phosphate. Acyl phosphate + sn-Glycerol 3-phosphate <=> 1-Acyl-sn-glycerol 3-phosphate + Orthophosphate (R12241, EC 2.3.1.275). Catalysed by acyl phosphate:glycerol-3-phosphate acyltransferase: SB24_00745.
- D-Ribulose 5-phosphate <=> D-Xylulose 5-phosphate (R01529, EC 5.1.3.1). Catalysed by ribulose-phosphate 3-epimerase: SB24_01895.
- 2-Polyprenyl-6-methoxy-1,4-benzoquinone <=> 2-Polyprenyl-3-methyl-6-methoxy-1,4-benzoquinone. 2-Polyprenyl-6-methoxy-1,4-benzoquinone + S-Adenosyl-L-methionine <=> 2-Polyprenyl-3-methyl-6-methoxy-1,4-benzoquinone + S-Adenosyl-L-homocysteine (R08774). Catalysed by demethylmenaquinone methyltransferase / 2-methoxy-6-polyprenyl-1,4-benzoquinol methylase: SB24_18260.
- D-Fructose 6-phosphate <=> D-Fructose 1,6-bisphosphate. ATP + D-Fructose 6-phosphate <=> ADP + D-Fructose 1,6-bisphosphate (R00756, EC 2.7.1.11). Catalysed by 6-phosphofructokinase 1: SB24_15550.
- D-Fructose 1,6-bisphosphate <=> Glycerone phosphate + D-Glyceraldehyde 3-phosphate (R01068, EC 4.1.2.13). Catalysed by fructose-bisphosphate aldolase, class II: SB24_11560.
- D-Glyceraldehyde 3-phosphate <=> Glycerone phosphate (R01015, EC 5.3.1.1). Catalysed by triosephosphate isomerase (TIM): tpiA (SB24_13110).
- D-Glyceraldehyde 3-phosphate <=> 3-Phospho-D-glyceroyl phosphate. D-Glyceraldehyde 3-phosphate + Orthophosphate + NAD+ <=> 3-Phospho-D-glyceroyl phosphate + NADH + H+ (R01061, EC 1.2.1.12, 1.2.1.59). Catalysed by glyceraldehyde 3-phosphate dehydrogenase (phosphorylating): SB24_13095; glyceraldehyde-3-phosphate dehydrogenase (NAD(P)+) (phosphorylating): SB24_15640.
- D-Glyceraldehyde 3-phosphate <=> 3-Phospho-D-glyceroyl phosphate. D-Glyceraldehyde 3-phosphate + Orthophosphate + NADP+ <=> 3-Phospho-D-glyceroyl phosphate + NADPH + H+ (R01063, EC 1.2.1.59). Catalysed by glyceraldehyde-3-phosphate dehydrogenase (NAD(P)+) (phosphorylating): SB24_15640.
- D-Glyceraldehyde 3-phosphate + D-Fructose 6-phosphate <=> D-Erythrose 4-phosphate + D-Xylulose 5-phosphate. D-Fructose 6-phosphate + D-Glyceraldehyde 3-phosphate <=> D-Erythrose 4-phosphate + D-Xylulose 5-phosphate (R01067, EC 2.2.1.1). Catalysed by transketolase: SB24_00840.
- D-Glyceraldehyde 3-phosphate + Sedoheptulose 7-phosphate <=> D-Xylulose 5-phosphate + D-Ribose 5-phosphate. Sedoheptulose 7-phosphate + D-Glyceraldehyde 3-phosphate <=> D-Ribose 5-phosphate + D-Xylulose 5-phosphate (R01641, EC 2.2.1.1). Catalysed by transketolase: SB24_00840.
- D-Ribose 5-phosphate <=> 5-Phospho-alpha-D-ribose 1-diphosphate. ATP + D-Ribose 5-phosphate <=> AMP + 5-Phospho-alpha-D-ribose 1-diphosphate (R01049, EC 2.7.6.1). Catalysed by ribose-phosphate pyrophosphokinase: SB24_09440.
- D-Ribose 5-phosphate <=> D-Ribulose 5-phosphate (R01056, EC 5.3.1.6). Catalysed by ribose 5-phosphate isomerase B: SB24_11660.
- D-Glyceraldehyde 3-phosphate + Sedoheptulose 7-phosphate <=> D-Erythrose 4-phosphate + D-Fructose 6-phosphate. Sedoheptulose 7-phosphate + D-Glyceraldehyde 3-phosphate <=> D-Erythrose 4-phosphate + D-Fructose 6-phosphate (R08575, EC 2.2.1.2). Catalysed by transaldolase: SB24_11565.
- D-Fructose 6-phosphate <=> D-Fructose 1,6-bisphosphate. D-Fructose 1,6-bisphosphate + H2O <=> D-Fructose 6-phosphate + Orthophosphate (R00762, EC 3.1.3.11). Catalysed by fructose-1,6-bisphosphatase II: glpX (SB24_11575); fructose-1,6-bisphosphatase III: SB24_10260.
- L-2-Aminoadipate <=> 2-Oxoadipate. L-2-Aminoadipate + 2-Oxoglutarate <=> 2-Oxoadipate + L-Glutamate (R01939, EC 2.6.1.39). Catalysed by 2-aminoadipate transaminase: SB24_13000.
- 2-Oxoadipate <=> Glutaryl-CoA. 2-Oxoadipate + CoA + NAD+ <=> Glutaryl-CoA + CO2 + NADH + H+ (R01933, EC 1.2.1.-). Catalysed by dihydrolipoyl dehydrogenase: SB24_02465, acoL, SB24_17555; 2-oxoglutarate dehydrogenase E2 component (dihydrolipoamide succinyltransferase): SB24_19135.
- Deacetylcephalosporin C <=> Cephalosporin C. Cephalosporin C + H2O <=> Deacetylcephalosporin C + Acetate (R03062, EC 3.1.1.41). Catalysed by cephalosporin-C deacetylase: SB24_08095.
- Indole <=> L-Tryptophan. L-Serine + Indole <=> L-Tryptophan + H2O (R00674, EC 4.2.1.20). Catalysed by tryptophan synthase alpha chain: SB24_18320; tryptophan synthase beta chain: SB24_18315.
- S-Adenosyl-L-methionine <=> S-Adenosylmethioninamine. S-Adenosyl-L-methionine + H+ <=> S-Adenosylmethioninamine + CO2 (R00178, EC 4.1.1.50). Catalysed by S-adenosylmethionine decarboxylase: SB24_15645.
- 2,3,4,5-Tetrahydrodipicolinate <=> N-Acetyl-L-2-amino-6-oxopimelate. 2,3,4,5-Tetrahydrodipicolinate + Acetyl-CoA + H2O <=> N-Acetyl-L-2-amino-6-oxopimelate + CoA (R04364, EC 2.3.1.89). Catalysed by tetrahydrodipicolinate N-acetyltransferase: SB24_02720.
- L-Arginine <=> Urea + L-Ornithine. L-Arginine + H2O <=> L-Ornithine + Urea (R00551, EC 3.5.3.1). Catalysed by arginase: SB24_10175.
- L-Arginine <=> Agmatine. L-Arginine <=> Agmatine + CO2 (R00566, EC 4.1.1.19). Catalysed by arginine decarboxylase: SB24_02450.
- Agmatine <=> Putrescine. Agmatine + H2O <=> Putrescine + Urea (R01157, EC 3.5.3.11). Catalysed by agmatinase: SB24_11390.
- Propanoyl-CoA <=> (S)-Methylmalonyl-CoA. ATP + Propanoyl-CoA + HCO3- <=> ADP + Orthophosphate + (S)-Methylmalonyl-CoA (R01859, EC 6.4.1.3). Catalysed by propionyl-CoA carboxylase beta subunit: SB24_17615.
- Prephenate <=> 3-(4-Hydroxyphenyl)pyruvate. Prephenate + NAD+ <=> 3-(4-Hydroxyphenyl)pyruvate + CO2 + NADH + H+ (R01728, EC 1.3.1.12). Catalysed by prephenate dehydrogenase: SB24_18330.
- Isocitrate <=> Oxalosuccinate. Isocitrate + NADP+ <=> Oxalosuccinate + NADPH + H+ (R01899, EC 1.1.1.42). Catalysed by isocitrate dehydrogenase: SB24_15585.
- Oxalosuccinate <=> 2-Oxoglutarate. Oxalosuccinate <=> 2-Oxoglutarate + CO2 (R00268, EC 1.1.1.42). Catalysed by isocitrate dehydrogenase: SB24_15585.
- (S)-Malate <=> Fumarate. (S)-Malate <=> Fumarate + H2O (R01082, EC 4.2.1.2). Catalysed by fumarate hydratase, class II: SB24_13660.
- D-Glucose 1-phosphate <=> alpha-D-Glucose 6-phosphate (R00959, EC 5.4.2.2). Catalysed by phosphoglucomutase: SB24_05095.
- alpha-D-Glucose 6-phosphate <=> beta-D-Glucose 6-phosphate (R02739, EC 5.3.1.9). Catalysed by glucose-6-phosphate isomerase: SB24_14525.
- beta-D-Glucose 6-phosphate <=> D-Glucono-1,5-lactone 6-phosphate. beta-D-Glucose 6-phosphate + NADP+ <=> D-Glucono-1,5-lactone 6-phosphate + NADPH + H+ (R02736, EC 1.1.1.363, 1.1.1.49). Catalysed by glucose-6-phosphate 1-dehydrogenase: SB24_17645.
- D-Glucono-1,5-lactone 6-phosphate <=> 6-Phospho-D-gluconate. D-Glucono-1,5-lactone 6-phosphate + H2O <=> 6-Phospho-D-gluconate (R02035, EC 3.1.1.31). Catalysed by 6-phosphogluconolactonase: SB24_03275.
- 6-Phospho-D-gluconate <=> D-Ribulose 5-phosphate. 6-Phospho-D-gluconate + NADP+ <=> D-Ribulose 5-phosphate + CO2 + NADPH + H+ (R01528, EC 1.1.1.44). Catalysed by 6-phosphogluconate dehydrogenase: SB24_17640.
- 6-Phospho-D-gluconate <=> D-Ribulose 5-phosphate. 6-Phospho-D-gluconate + NAD+ <=> D-Ribulose 5-phosphate + CO2 + NADH + H+ (R10221, EC 1.1.1.343). Catalysed by 6-phosphogluconate dehydrogenase: SB24_17640.
- beta-D-Glucose 6-phosphate <=> D-Glucono-1,5-lactone 6-phosphate. beta-D-Glucose 6-phosphate + NAD+ <=> D-Glucono-1,5-lactone 6-phosphate + NADH + H+ (R10907, EC 1.1.1.363). Catalysed by glucose-6-phosphate 1-dehydrogenase: SB24_17645.
- alpha-D-Glucose 6-phosphate <=> beta-D-Fructose 6-phosphate (R02740, EC 5.3.1.9). Catalysed by glucose-6-phosphate isomerase: SB24_14525.
- alpha-D-Glucose 6-phosphate <=> D-Fructose 6-phosphate (R13199, EC 5.3.1.9). Catalysed by glucose-6-phosphate isomerase: SB24_14525.
- D-Glucose 1-phosphate <=> D-Glucose 6-phosphate (R08639, EC 5.4.2.2). Catalysed by phosphoglucomutase: SB24_05095.
- D-Glucose 6-phosphate <=> D-Glucose. ATP + D-Glucose <=> ADP + D-Glucose 6-phosphate (R00299, EC 2.7.1.2). Catalysed by glucokinase: SB24_17135.
- D-Gluconic acid <=> 6-Phospho-D-gluconate. ATP + D-Gluconic acid <=> ADP + 6-Phospho-D-gluconate (R01737, EC 2.7.1.12). Catalysed by gluconokinase: SB24_13025.
- D-Glucose 6-phosphate <=> D-Fructose 6-phosphate (R00771, EC 5.3.1.9). Catalysed by glucose-6-phosphate isomerase: SB24_14525.
- 1D-myo-Inositol 3-phosphate <=> myo-Inositol. 1D-myo-Inositol 3-phosphate + H2O <=> myo-Inositol + Orthophosphate (R01187, EC 3.1.3.25). Catalysed by myo-inositol-1(or 4)-monophosphatase: SB24_02430, SB24_08760.
- myo-Inositol <=> 2,4,6/3,5-Pentahydroxycyclohexanone. myo-Inositol + NAD+ <=> 2,4,6/3,5-Pentahydroxycyclohexanone + NADH + H+ (R01183, EC 1.1.1.18). Catalysed by myo-inositol 2-dehydrogenase / D-chiro-inositol 1-dehydrogenase: SB24_10400.
- Starch <=> Maltose + Dextrin. Starch <=> Dextrin + Maltose (R02112, EC 3.2.1.1). Catalysed by alpha-amylase: SB24_08165.
- Maltodextrin <=> Maltose. Maltodextrin + H2O <=> Maltose (R11262, EC 3.2.1.1). Catalysed by alpha-amylase: SB24_08165.
- L-Homoserine <=> O-Succinyl-L-homoserine. Succinyl-CoA + L-Homoserine <=> CoA + O-Succinyl-L-homoserine (R01777, EC 2.3.1.46). Catalysed by homoserine O-succinyltransferase/O-acetyltransferase: SB24_18675.
- O-Succinyl-L-homoserine <=> Succinate + L-Cystathionine. O-Succinyl-L-homoserine + L-Cysteine <=> L-Cystathionine + Succinate (R03260, EC 2.5.1.48). Catalysed by cystathionine gamma-synthase: SB24_03905.
- Succinate <=> Succinyl-CoA. ATP + Succinate + CoA <=> ADP + Orthophosphate + Succinyl-CoA (R00405, EC 6.2.1.5). Catalysed by succinyl-CoA synthetase alpha subunit: SB24_01740; succinyl-CoA synthetase beta subunit: sucC (SB24_01745).
- Succinate <=> Fumarate. Quinone + Succinate <=> Hydroquinone + Fumarate (R02164, EC 1.3.5.1). Catalysed by succinate dehydrogenase flavoprotein subunit: sdhA (SB24_15915); succinate dehydrogenase iron-sulfur subunit: sdhB (SB24_15920); succinate dehydrogenase cytochrome b subunit: SB24_15910.
- L-Threonine <=> 2-Oxobutanoate. L-Threonine <=> 2-Oxobutanoate + Ammonia (R00996, EC 4.3.1.19). Catalysed by threonine dehydratase: SB24_18740.
- Penicillin <=> 6-Aminopenicillanate. Penicillin + H2O <=> Carboxylate + 6-Aminopenicillanate (R02170, EC 3.5.1.11). Catalysed by penicillin V amidase: SB24_10770.
- Penicillin <=> Penicilloic acid. Penicillin + H2O <=> Penicilloic acid (R06363, EC 3.5.2.6). Catalysed by beta-lactamase class A: SB24_03775.
- Fe-coproporphyrin III <=> Coproporphyrin III. Fe-coproporphyrin III + 2 H+ <=> Coproporphyrin III + Fe2+ (R11329, EC 4.99.1.9). Catalysed by protoporphyrin/coproporphyrin ferrochelatase: SB24_04695.
- Aminofructose 6-phosphate <=> Iminoerythrose 4-phosphate. Aminofructose 6-phosphate + D-Ribose 5-phosphate <=> Iminoerythrose 4-phosphate + Sedoheptulose 7-phosphate (R06590, EC 2.2.1.1). Catalysed by transketolase: SB24_00840.
- AMP <=> ADP. ATP + AMP <=> 2 ADP (R00127, EC 2.7.4.3). Catalysed by adenylate kinase: SB24_08935.
- IMP <=> 1-(5'-Phosphoribosyl)-5-formamido-4-imidazolecarboxamide. IMP + H2O <=> 1-(5'-Phosphoribosyl)-5-formamido-4-imidazolecarboxamide (R01127, EC 3.5.4.10). Catalysed by phosphoribosylaminoimidazolecarboxamide formyltransferase / IMP cyclohydrolase: purH (SB24_06400).
- IMP <=> Xanthosine 5'-phosphate. IMP + NAD+ + H2O <=> Xanthosine 5'-phosphate + NADH + H+ (R01130, EC 1.1.1.205). Catalysed by IMP dehydrogenase: SB24_09675.
- Xanthosine 5'-phosphate <=> Xanthine. Xanthosine 5'-phosphate + Diphosphate <=> Xanthine + 5-Phospho-alpha-D-ribose 1-diphosphate (R02142, EC 2.4.2.22, 2.4.2.8). Catalysed by hypoxanthine phosphoribosyltransferase: SB24_09345; xanthine phosphoribosyltransferase: SB24_18565.
- Xanthosine 5'-phosphate <=> Xanthosine. Xanthosine 5'-phosphate + H2O <=> Xanthosine + Orthophosphate (R02719, EC 3.1.3.5). Catalysed by 5'-nucleotidase: SB24_05155, SB24_13995; 2',3'-cyclic-nucleotide 2'-phosphodiesterase / 3'-nucleotidase / 5'-nucleotidase: cpdB (SB24_05890).
- Xanthosine <=> Xanthine. Xanthosine + Orthophosphate <=> Xanthine + alpha-D-Ribose 1-phosphate (R02297, EC 2.4.2.1). Catalysed by purine-nucleoside phosphorylase: SB24_17925; purine-nucleoside phosphorylase: SB24_18980.
- Sulfate <=> Adenylyl sulfate. ATP + Sulfate <=> Diphosphate + Adenylyl sulfate (R00529, EC 2.7.7.4). Catalysed by sulfate adenylyltransferase: sat (SB24_01995).
- L-Asparagine <=> L-Aspartate. ATP + L-Aspartate + L-Glutamine + H2O <=> AMP + Diphosphate + L-Asparagine + L-Glutamate (R00578, EC 6.3.5.4). Catalysed by asparagine synthase (glutamine-hydrolysing): SB24_14955.
- N-Acetylornithine <=> L-Ornithine. N-Acetylornithine + H2O <=> Acetate + L-Ornithine (R00669, EC 3.5.1.16). Catalysed by acetylornithine deacetylase: SB24_18930.
- (S)-Lactate <=> Pyruvate. (S)-Lactate + NAD+ <=> Pyruvate + NADH + H+ (R00703, EC 1.1.1.27). Catalysed by L-lactate dehydrogenase: SB24_08160.
- Ethanol <=> Acetaldehyde. Ethanol + NADP+ <=> Acetaldehyde + NADPH + H+ (R00746, EC 1.1.1.2). Catalysed by alcohol dehydrogenase (NADP+): SB24_06980.
- Ethanol <=> Acetaldehyde. Ethanol + NAD+ <=> Acetaldehyde + NADH + H+ (R00754, EC 1.1.1.1). Catalysed by S-(hydroxymethyl)glutathione dehydrogenase / alcohol dehydrogenase: SB24_06920, SB24_08025; alcohol dehydrogenase, propanol-preferring: adhP (SB24_00955).
- 5-Phosphoribosylamine <=> 5-Phospho-alpha-D-ribose 1-diphosphate. 5-Phosphoribosylamine + Diphosphate + L-Glutamate <=> L-Glutamine + 5-Phospho-alpha-D-ribose 1-diphosphate + H2O (R01072, EC 2.4.2.14). Catalysed by amidophosphoribosyltransferase: SB24_06415.
- L-Leucine <=> 4-Methyl-2-oxopentanoate. L-Leucine + H2O + NAD+ <=> 4-Methyl-2-oxopentanoate + Ammonia + NADH + H+ (R01088, EC 1.4.1.9). Catalysed by leucine dehydrogenase: SB24_17545.
- alpha-D-Glucose <=> beta-D-Glucose (R01602, EC 5.1.3.3). Catalysed by aldose 1-epimerase: SB24_00415.
- beta-D-Glucose <=> beta-D-Glucose 6-phosphate. ATP + beta-D-Glucose <=> ADP + beta-D-Glucose 6-phosphate (R01600, EC 2.7.1.2). Catalysed by glucokinase: SB24_17135.
- Apo-[acyl-carrier protein] <=> Acyl-carrier protein. CoA + Apo-[acyl-carrier protein] <=> Adenosine 3',5'-bisphosphate + Acyl-carrier protein (R01625, EC 2.7.8.7). Catalysed by holo-[acyl-carrier protein] synthase: SB24_07300.
- alpha-D-Glucose <=> alpha-D-Glucose 6-phosphate. ATP + alpha-D-Glucose <=> ADP + alpha-D-Glucose 6-phosphate (R01786, EC 2.7.1.2). Catalysed by glucokinase: SB24_17135.
- N-Acetylornithine <=> N-Acetyl-L-glutamate 5-semialdehyde. N-Acetylornithine + 2-Oxoglutarate <=> N-Acetyl-L-glutamate 5-semialdehyde + L-Glutamate (R02283, EC 2.6.1.11). Catalysed by acetylornithine/N-succinyldiaminopimelate aminotransferase: argD (SB24_04265).
- N6-Acetyl-LL-2,6-diaminoheptanedioate <=> LL-2,6-Diaminoheptanedioate. N6-Acetyl-LL-2,6-diaminoheptanedioate + H2O <=> Acetate + LL-2,6-Diaminoheptanedioate (R02733, EC 3.5.1.47). Catalysed by N-acetyldiaminopimelate deacetylase: SB24_02715.
- (S)-3-Hydroxybutanoyl-CoA <=> Crotonoyl-CoA. (S)-3-Hydroxybutanoyl-CoA <=> Crotonoyl-CoA + H2O (R03026, EC 4.2.1.150). Catalysed by short-chain-enoyl-CoA hydratase: SB24_00485.
- Links (S)-2-Methylbutanoyl-CoA and CoA. (S)-2-Methylbutanoyl-CoA + Enzyme N6-(dihydrolipoyl)lysine <=> CoA + [Dihydrolipoyllysine-residue (2-methylpropanoyl)transferase] S-(2-methylbutanoyl)dihydrolipoyllysine (R03174, EC 2.3.1.168). Catalysed by 2-oxoisovalerate dehydrogenase E2 component (dihydrolipoyl transacylase): SB24_17570.
- 5-Phosphoribosylamine <=> 5'-Phosphoribosylglycinamide. ATP + 5-Phosphoribosylamine + Glycine <=> ADP + Orthophosphate + 5'-Phosphoribosylglycinamide (R04144, EC 6.3.4.13). Catalysed by phosphoribosylamine---glycine ligase: SB24_06395.
- 5'-Phosphoribosylglycinamide <=> 5'-Phosphoribosyl-N-formylglycinamide. 10-Formyltetrahydrofolate + 5'-Phosphoribosylglycinamide <=> Tetrahydrofolate + 5'-Phosphoribosyl-N-formylglycinamide (R04325, EC 2.1.2.2). Catalysed by phosphoribosylglycinamide formyltransferase 1: SB24_06405.
- 5'-Phosphoribosyl-N-formylglycinamide <=> 2-(Formamido)-N1-(5'-phosphoribosyl)acetamidine. ATP + 5'-Phosphoribosyl-N-formylglycinamide + L-Glutamine + H2O <=> ADP + Orthophosphate + 2-(Formamido)-N1-(5'-phosphoribosyl)acetamidine + L-Glutamate (R04463, EC 6.3.5.3). Catalysed by phosphoribosylformylglycinamidine synthase subunit PurS: SB24_06430; phosphoribosylformylglycinamidine synthase subunit PurQ / glutaminase: SB24_06425; phosphoribosylformylglycinamidine synthase subunit PurL: SB24_06420.
- 2-(Formamido)-N1-(5'-phosphoribosyl)acetamidine <=> Aminoimidazole ribotide. ATP + 2-(Formamido)-N1-(5'-phosphoribosyl)acetamidine <=> ADP + Orthophosphate + Aminoimidazole ribotide (R04208, EC 6.3.3.1). Catalysed by phosphoribosylformylglycinamidine cyclo-ligase: SB24_06410.
- Aminoimidazole ribotide <=> 5-Carboxyamino-1-(5-phospho-D-ribosyl)imidazole. ATP + Aminoimidazole ribotide + HCO3- <=> ADP + Orthophosphate + 5-Carboxyamino-1-(5-phospho-D-ribosyl)imidazole (R07404, EC 6.3.4.18). Catalysed by 5-(carboxyamino)imidazole ribonucleotide synthase: SB24_06445.
- 5-Carboxyamino-1-(5-phospho-D-ribosyl)imidazole <=> 1-(5-Phospho-D-ribosyl)-5-amino-4-imidazolecarboxylate (R07405, EC 5.4.99.18). Catalysed by 5-(carboxyamino)imidazole ribonucleotide mutase: SB24_06450.
- 1-(5-Phospho-D-ribosyl)-5-amino-4-imidazolecarboxylate <=> 1-(5'-Phosphoribosyl)-5-amino-4-(N-succinocarboxamide)-imidazole. ATP + 1-(5-Phospho-D-ribosyl)-5-amino-4-imidazolecarboxylate + L-Aspartate <=> ADP + Orthophosphate + 1-(5'-Phosphoribosyl)-5-amino-4-(N-succinocarboxamide)-imidazole (R04591, EC 6.3.2.6). Catalysed by phosphoribosylaminoimidazole-succinocarboxamide synthase: SB24_06435.
- 1-(5'-Phosphoribosyl)-5-amino-4-(N-succinocarboxamide)-imidazole <=> 1-(5'-Phosphoribosyl)-5-amino-4-imidazolecarboxamide. 1-(5'-Phosphoribosyl)-5-amino-4-(N-succinocarboxamide)-imidazole <=> Fumarate + 1-(5'-Phosphoribosyl)-5-amino-4-imidazolecarboxamide (R04559, EC 4.3.2.2). Catalysed by adenylosuccinate lyase: SB24_06440.
- 1-(5'-Phosphoribosyl)-5-amino-4-imidazolecarboxamide <=> 1-(5'-Phosphoribosyl)-5-formamido-4-imidazolecarboxamide. 10-Formyltetrahydrofolate + 1-(5'-Phosphoribosyl)-5-amino-4-imidazolecarboxamide <=> Tetrahydrofolate + 1-(5'-Phosphoribosyl)-5-formamido-4-imidazolecarboxamide (R04560, EC 2.1.2.3). Catalysed by phosphoribosylaminoimidazolecarboxamide formyltransferase / IMP cyclohydrolase: purH.
- 5'-Phosphoribosylglycinamide <=> 5'-Phosphoribosyl-N-formylglycinamide. Formate + ATP + 5'-Phosphoribosylglycinamide <=> ADP + Orthophosphate + 5'-Phosphoribosyl-N-formylglycinamide (R06974, EC 6.3.1.21). Catalysed by phosphoribosylglycinamide formyltransferase 2: purT (SB24_08460).
- N6-Acetyl-LL-2,6-diaminoheptanedioate <=> N-Acetyl-L-2-amino-6-oxopimelate. N6-Acetyl-LL-2,6-diaminoheptanedioate + 2-Oxoglutarate <=> N-Acetyl-L-2-amino-6-oxopimelate + L-Glutamate (R04467, EC 2.6.1.-). Catalysed by aminotransferase: SB24_02815.
- 2-Octaprenyl-6-methoxy-1,4-benzoquinone <=> 2-Octaprenyl-3-methyl-6-methoxy-1,4-benzoquinone. 2-Octaprenyl-6-methoxy-1,4-benzoquinone + S-Adenosyl-L-methionine <=> 2-Octaprenyl-3-methyl-6-methoxy-1,4-benzoquinone + S-Adenosyl-L-homocysteine (R04990). Catalysed by demethylmenaquinone methyltransferase / 2-methoxy-6-polyprenyl-1,4-benzoquinol methylase: SB24_18260.
- Links Sinigrin and Sinigrin-6-phosphate. Sinigrin + Protein N(pi)-phospho-L-histidine <=> Sinigrin-6-phosphate + Protein histidine (R13791, EC 2.7.1.-). Catalysed by beta-glucoside PTS system EIICBA component: SB24_10565.
- D-Fructose <=> D-Fructose 6-phosphate. ATP + D-Fructose <=> ADP + D-Fructose 6-phosphate (R00760, EC 2.7.1.4). Catalysed by fructokinase: SB24_06595, SB24_10790.
- Sucrose <=> D-Fructose. Sucrose + H2O <=> D-Fructose + D-Glucose (R00801, EC 3.2.1.20). Catalysed by alpha-glucosidase: SB24_14565.
- (S)-3-Methyl-2-oxopentanoic acid + Enzyme N6-(lipoyl)lysine <=> [Dihydrolipoyllysine-residue (2-methylpropanoyl)transferase] S-(2-methylbutanoyl)dihydrolipoyllysine + CO2 (R04225, EC 1.2.4.4). Catalysed by 2-oxoisovalerate dehydrogenase E1 component subunit alpha: SB24_17560; 2-oxoisovalerate dehydrogenase E1 component subunit beta: SB24_17565.
- Prephytoene diphosphate <=> all-trans-Phytoene + Diphosphate (R07270, EC 2.5.1.32). Catalysed by 15-cis-phytoene synthase: SB24_04395.
- Enzyme N6-(dihydrolipoyl)lysine + NAD+ <=> Enzyme N6-(lipoyl)lysine + NADH + H+ (R07618, EC 1.8.1.4). Catalysed by dihydrolipoyl dehydrogenase: SB24_02465, acoL, SB24_17555.
- Sinigrin-6-phosphate + H2O <=> Allyl isothiocyanate + Sulfate + D-Glucose 6-phosphate (R13792, EC 3.2.1.86). Catalysed by 6-phospho-beta-glucosidase: SB24_08010, SB24_10570, SB24_10795, SB24_19010.

## Other genes on the map
- SB24_05980: nitric oxide synthase [K00491; EC 1.14.14.47]
- SB24_01845: phosphate acyltransferase [K03621; EC 2.3.1.274]
- SB24_12245: mannosyl-glycoprotein endo-beta-N-acetylglucosaminidase [K23989; EC 3.2.1.96]

## Modules complete in this genome
- Valine/isoleucine biosynthesis, pyruvate => valine / 2-oxobutanoate => isoleucine (M00019)
- Cysteine biosynthesis, serine => cysteine (M00021)
- Shikimate pathway, phosphoenolpyruvate + erythrose-4P => chorismate (M00022)
- Riboflavin biosynthesis, plants and bacteria, GTP => riboflavin/FMN/FAD (M00125)
- C10-C20 isoprenoid biosynthesis, bacteria (M00364)
- Histidine biosynthesis, PRPP => histidine (M00026)
- Menaquinone biosynthesis, chorismate (+ polyprenyl-PP) => menaquinol (M00116)
- Pantothenate biosynthesis, valine/L-aspartate => pantothenate (M00119)
- Threonine biosynthesis, aspartate => homoserine => threonine (M00018)
- C5 isoprenoid biosynthesis, non-mevalonate pathway (M00096)
- Leucine biosynthesis, 2-oxoisovalerate => 2-oxoisocaproate (M00432)
- Siroheme biosynthesis, glutamyl-tRNA => siroheme (M00846)
- dTDP-L-Rha biosynthesis, Glc-1P => dTDP-L-Rha (M00793)
- Bacilysin biosynthesis, prephenate => bacilysin (M00787)

## Related pathways
- Glycolysis / Gluconeogenesis; Citrate cycle (TCA cycle); Pentose phosphate pathway; Ascorbate and aldarate metabolism; Mycolic acid biosynthesis; Ubiquinone and other terpenoid-quinone biosynthesis; Arginine biosynthesis; Purine metabolism; Alanine, aspartate and glutamate metabolism; Glycine, serine and threonine metabolism; Monobactam biosynthesis; Cysteine and methionine metabolism; Valine, leucine and isoleucine degradation; Valine, leucine and isoleucine biosynthesis; Lysine biosynthesis; Penicillin and cephalosporin biosynthesis; Carbapenem biosynthesis; Histidine metabolism; Tryptophan metabolism; Phenylalanine, tyrosine and tryptophan biosynthesis; Novobiocin biosynthesis; Cyanoamino acid metabolism; Starch and sucrose metabolism; Streptomycin biosynthesis; Polyketide sugar unit biosynthesis; Acarbose and validamycin biosynthesis; Glycerophospholipid metabolism; alpha-Linolenic acid metabolism; Glyoxylate and dicarboxylate metabolism; Butanoate metabolism; Riboflavin metabolism; Pantothenate and CoA biosynthesis; Porphyrin metabolism; Terpenoid backbone biosynthesis; Carotenoid biosynthesis; Biosynthesis of various antibiotics; Biosynthesis of various plant secondary metabolites; Biosynthesis of siderophore group nonribosomal peptides
